Phenylalanine metabolism in an organism or community that the file does not name
Subsystem of Tissue (WalhoutLab/eFPA), a genome-scale metabolic model of an organism or community that the file does not name. It holds 16 reactions and 22 genes.

reaction | equation | compartment | EC | gene rule | PMID
RC00694_I | L-Phenylalanine + 2-Oxoglutarate <=> L-Glutamate + Phenylpyruvate | cytosol | 2.6.1.1, 2.6.1.5 | got-1.2_I or tatn-1_I | -
RC01372_I | O2 + Phenylpyruvate => CO2 + 2-Hydroxyphenylacetate | cytosol | 1.13.11.27 | C31H2.4_I or hpd-1_I | -
RC01378_I | Phenylpyruvate <=> enol-Phenylpyruvate | cytosol | 5.3.2.1 | mif-1_I | -
RC00694_X | 2-Oxoglutarate + L-Phenylalanine <=> L-Glutamate + Phenylpyruvate | cytosol | 2.6.1.1, 2.6.1.5 | got-1.2_X or tatn-1_X | -
RC01372_X | O2 + Phenylpyruvate => CO2 + 2-Hydroxyphenylacetate | cytosol | 1.13.11.27 | C31H2.4_X or hpd-1_X | -
RC01378_X | Phenylpyruvate <=> enol-Phenylpyruvate | cytosol | 5.3.2.1 | mif-1_X | -
RC00698_I | L-Phenylalanine + O2 <=> H2O + CO2 + 2-Phenylacetamide | cytosol | 1.11.1.7 | prdx-6_I | -
RC00698_X | O2 + L-Phenylalanine <=> H2O + CO2 + 2-Phenylacetamide | cytosol | 1.11.1.7 | prdx-6_X | -
RC00699_I | H+ + L-Phenylalanine => CO2 + Phenethylamine | cytosol | 4.1.1.28 | bas-1_I or hdl-1_I or tdc-1_I | -
RC00699_X | H+ + L-Phenylalanine => CO2 + Phenethylamine | cytosol | 4.1.1.28 | bas-1_X or hdl-1_X or tdc-1_X | -
RC01795_I | L-Phenylalanine + O2 + Tetrahydrobiopterin => H2O + L-Tyrosine + 6,7-Dihydrobiopterin | cytosol | 1.14.16.1 | pah-1_I | -
RC01795_X | O2 + L-Phenylalanine + Tetrahydrobiopterin => H2O + 6,7-Dihydrobiopterin + L-Tyrosine | cytosol | 1.14.16.1 | pah-1_X | -
RC07211_I | L-Phenylalanine + O2 + Tetrahydrobiopterin => L-Tyrosine + Tetrahydrobiopterin-4a-carbinolamine | cytosol | 1.14.16.1 | pah-1_I | -
RC04734_I | Tetrahydrobiopterin-4a-carbinolamine => H2O + 6,7-Dihydrobiopterin | cytosol | 4.2.1.96 | pcbd-1_I | -
RC07211_X | O2 + L-Phenylalanine + Tetrahydrobiopterin => L-Tyrosine + Tetrahydrobiopterin-4a-carbinolamine | cytosol | 1.14.16.1 | pah-1_X | -
RC04734_X | Tetrahydrobiopterin-4a-carbinolamine => H2O + 6,7-Dihydrobiopterin | cytosol | 4.2.1.96 | pcbd-1_X | -

Genes: got-1.2_I, tatn-1_I, got-1.2_X, tatn-1_X, prdx-6_I, prdx-6_X, bas-1_I, hdl-1_I, tdc-1_I, bas-1_X, hdl-1_X, tdc-1_X, C31H2.4_I, hpd-1_I, C31H2.4_X, hpd-1_X, mif-1_I, mif-1_X, pah-1_I, pah-1_X, pcbd-1_I, pcbd-1_X